AGORA2 Escherichia coli DEC6C: Galactose metabolism
Organism: Escherichia coli DEC6C
12 reactions and 19 genes.

- 6-Phospho-D-galactose <-> D-Tagatose 6-phosphate in the cytosol. galactose-6-phosphate isomerase (EC 5.3.1.26), encoded by ECDEC6C_RS01225 or WP_000151748.1.
- D-Galactonate -> 2-Dehydro-3-deoxy-D-galactonate + H2O in the cytosol. galactonate dehydratase (EC 4.2.1.6), encoded by ECDEC6C_RS22350 or ECDEC6C_RS22350.
- 2-Dehydro-3-deoxy-D-galactonate + ATP -> 2-Dehydro-3-deoxy-D-galactonate 6-phosphate + ADP + H+ in the cytosol. 2-dehydro-3-deoxygalactonokinase (EC 2.7.1.58), encoded by WP_000127091.1 or ECDEC6C_RS22360.
- 2-Dehydro-3-deoxy-D-galactonate 6-phosphate <-> Glyceraldehyde 3-phosphate + Pyruvate in the cytosol. 2-dehydro-3-deoxy-6-phosphogalactonate aldolase (EC 4.1.2.21), encoded by ECDEC6C_RS22355 or ECDEC6C_RS18980.
- D-Tagatose 1,6-biphosphate <-> Dihydroxyacetone phosphate + Glyceraldehyde 3-phosphate in the cytosol. Tagatose-bisphosphate aldolase (EC 4.1.2.40), encoded by ECDEC6C_RS19370.
- 3-Ketolactose + H2O <-> 3-Keto-beta-D-galactose + beta D-glucose in the cytosol. 3-Ketolactose galactohydrolase, encoded by WP_000177906.1 or ECDEC6C_RS02595.
- H2O + Lactose -> D-Galactose + D-glucose in the cytosol. b-galactosidase (EC 3.2.1.23), encoded by (WP_000177906.1 or ECDEC6C_RS02595) or (ECDEC6C_RS02595 or WP_000177906.1).
- ATP + D-Galactose -> ADP + D-galactopyranose 1-phosphate + H+ in the cytosol. Galactokinase (EC 2.7.1.6), encoded by WP_000053415.1 or ECDEC6C_RS04880.
- D-galactopyranose 1-phosphate + H+ + UTP <-> Diphosphate + UDP-D-galactose(2-) in the cytosol. Galactose-1-Phosphate Uridylyltransferase (EC 2.7.7.10, 2.7.7.64), encoded by WP_000191497.1 or ECDEC6C_RS04885.
- UDPglucose <-> UDP-D-galactose(2-) in the cytosol. UDPglucose 4-Epimerase (EC 5.1.3.2), encoded by WP_001265438.1 or ECDEC6C_RS04890.
- D-galactopyranose 1-phosphate + UDPglucose <-> D-Glucose 1-phosphate + UDP-D-galactose(2-) in the cytosol. UDPglucose-Hexose-1-Phosphate Uridylyltransferase (EC 2.7.7.12), no gene assigned.
- D-Glucose 1-phosphate + H+ + UTP <-> Diphosphate + UDPglucose in the cytosol. UTP-Glucose-1-Phosphate Uridylyltransferase (EC 2.7.7.9), encoded by ECDEC6C_RS07715 or WP_000718995.1 or ECDEC6C_RS13605.